Cardiolipin Biosynthesis CL(a-13:0/15:0/15:0/a-21:0) (SMP0311123)

Organism: Mus musculus
Category: Metabolite Pathway / Metabolic

Description:
Cardiolipin (CL) is an important component of the inner mitochondrial membrane where it constitutes about 20% of the total lipid composition. It is essential for the optimal function of numerous enzymes that are involved in mitochondrial energy metabolism (Wikipedia). Cardiolipin biosynthesis occurs mainly in the mitochondria, but there also exists an alternative synthesis route for CDP-diacylglycerol that takes place in the endoplasmic reticulum. This second route may supplement this pathway. All membrane-localized enzymes are coloured dark green in the image. First, dihydroxyacetone phosphate (or glycerone phosphate) from glycolysis is used by the cytosolic enzyme glycerol-3-phosphate dehydrogenase [NAD(+)] to synthesize sn-glycerol 3-phosphate. Second, the mitochondrial outer membrane enzyme glycerol-3-phosphate acyltransferase esterifies an acyl-group to the sn-1 position of sn-glycerol 3-phosphate to form 1-acyl-sn-glycerol 3-phosphate (lysophosphatidic acid or LPA). Third, the enzyme 1-acyl-sn-glycerol-3-phosphate acyltransferase converts LPA into phosphatidic acid (PA or 1,2-diacyl-sn-glycerol 3-phosphate) by esterifying an acyl-group to the sn-2 position of the glycerol backbone. PA is then transferred to the inner mitochondrial membrane to continue cardiolipin synthesis. Fourth, magnesium-dependent phosphatidate cytidylyltransferase catalyzes the conversion of PA into CDP-diacylglycerol. Fifth, CDP-diacylglycerol--glycerol-3-phosphate 3-phosphatidyltransferase synthesizes phosphatidylglycerophosphate (PGP). Sixth, phosphatidylglycerophosphatase and protein-tyrosine phosphatase dephosphorylates PGP to form phosphatidylglycerol (PG). Last, cardiolipin synthase catalyzes the synthesis of cardiolipin by transferring a phosphatidyl group from a second CDP-diacylglycerol to PG. It requires a divalent metal cation cofactor.

Proteins:
Glycerol-3-phosphate dehydrogenase [NAD(+)], cytoplasmic (Gpd1, P13707); Glycerol-3-phosphate dehydrogenase [NAD(+)], cytoplasmic (Gpd1, Q5DTS5); 1-Acyl-sn-glycerol-3-phosphate acyltransferase epsilon (Agpat5, Q9D1E8); 1-acyl-sn-glycerol-3-phosphate acyltransferase epsilon (Agpat5, Q8CGN6); Phosphatidate cytidylyltransferase 2 (Cds2, Q99L43); Phosphatidate cytidylyltransferase 2 (Cds2, Q6NSU1); CDP-diacylglycerol--glycerol-3-phosphate 3-phosphatidyltransferase, mitochondrial (Pgs1, Q8BHF7); CDP-diacylglycerol--glycerol-3-phosphate 3-phosphatidyltransferase, mitochondrial (Pgs1, Q8R4R7); Phosphatidylglycerophosphatase and protein-tyrosine phosphatase 1 (Ptpmt1, Q66GT5); Phosphatidylglycerophosphatase and protein-tyrosine phosphatase 1 (Ptpmt1, Q9D622); Glycerol-3-phosphate acyltransferase; Cardiolipin synthase

Genes in the diagram:
Gpam, Crls1

Metabolites:
Anteisotridecanoyl-CoA; Coenzyme A; Cytidine monophosphate; Cytidine triphosphate; Dihydroxyacetone phosphate; Glycerol 3-phosphate; Hydrogen Ion; LysoPA(a-13:0/0:0); NAD; NADH; Pentadecanoyl-CoA; PG(16:0/16:0); Phosphate; Pyrophosphate; Water

Reactions among these elements:
1. Dihydroxyacetone phosphate + NADH => Glycerol 3-phosphate + NAD; enzyme: Glycerol-3-phosphate dehydrogenase [NAD(+)], cytoplasmic (Gpd1)
2. Anteisotridecanoyl-CoA + Glycerol 3-phosphate => Coenzyme A + LysoPA(a-13:0/0:0); enzyme: Glycerol-3-phosphate acyltransferase

References:
PMID 3027100, PMID 3755721, PMID 3015943, PMID 1721057, PMID 16682971, PMID 16141072